R_bromii_L263 (cumbof/muODE): L-proline biosynthesis I
Organism: an organism or community that the file does not name
9 reactions and 3 genes.

1. ATP:L-glutamate 5-phosphotransferase, EC 2.7.2.11
   ATP + L-Glutamate <-> ADP + L-Glutamyl 5-phosphate  (cytosol)
   Genes: NZ_DS480316_1_133

2. L-glutamate-5-semialdehyde:NADP+ 5-oxidoreductase (phosphorylating), EC 1.2.1.41
   H+ + NADPH + L-Glutamyl 5-phosphate -> Phosphate + NADP + L-Glutamate5-semialdehyde  (cytosol)
   Genes: NZ_DS480319_1_4

3. L-glutamate 5-semialdehyde dehydratase (spontaneous)
   L-Glutamate5-semialdehyde -> H2O + H+ + 1-Pyrroline-5-carboxylate  (cytosol)

4. L-Proline:NAD+ 5-oxidoreductase, EC 1.5.1.2
   2 H+ + NADH + 1-Pyrroline-5-carboxylate -> NAD + L-Proline  (cytosol)
   Genes: NZ_DS480328_1_75

5. proline oxidase, EC 1.5.1.2
   L-Proline + Ubiquinone-8 -> H+ + 1-Pyrroline-5-carboxylate + Ubiquinol-8  (cytosol)
   Genes: NZ_DS480328_1_75

6. L-Proline:NADP+ 5-oxidoreductase, EC 1.5.1.2
   2 H+ + NADPH + 1-Pyrroline-5-carboxylate -> NADP + L-Proline  (cytosol)
   Genes: NZ_DS480328_1_75

7. trans-4-Hydroxy-L-proline:NAD+ 5-oxidoreductase, EC 1.5.1.2
   NAD + trans-4-Hydroxy-L-proline -> 2 H+ + NADH + 3-Hydroxy-L-1-pyrroline-5-carboxylate  (cytosol)
   Genes: NZ_DS480328_1_75

8. trans-4-Hydroxy-L-proline:NADP+ 5-oxidoreductase, EC 1.5.1.2
   NADP + trans-4-Hydroxy-L-proline -> 2 H+ + NADPH + 3-Hydroxy-L-1-pyrroline-5-carboxylate  (cytosol)
   Genes: NZ_DS480328_1_75

9. (S)-4-Amino-5-oxopentanoate:NADP+ 5-oxidoreductase, EC 1.2.1.41
   NADPH + L-Glutamyl 1-phosphate -> Phosphate + NADP + L-Glutamate1-semialdehyde  (cytosol)
   Genes: NZ_DS480319_1_4

Genes: NZ_DS480316_1_133, NZ_DS480328_1_75, NZ_DS480319_1_4